Reactions with no subsystem in an organism or community that the file does not name (part 100 of 162)
Subsystem of consensus_com (YunliEricHsieh/IMIC), a genome-scale metabolic model of an organism or community that the file does not name. It holds 46886 reactions and 11786 genes.

27692. MNXR188802_c12
   MNXM1 + MNXM738702 + MNXM1103776 → MNXM5 + MNXM162724  (cytosol_12)
   Genes: HLV32_RS11155

27693. MNXR188802_c12_r
   MNXM5 + MNXM162724 → MNXM1 + MNXM738702 + MNXM1103776  (cytosol_12)
   Genes: HLV32_RS11155

27694. MNXR190503_c12_r
   MNXM727276 + MNXM1103776 → MNXM1104266 + MNXM1104435  (cytosol_12)
   Genes: HLV32_RS04360

27695. MNXR190103_c12
   MNXM1104266 + MNXM1092836 → MNXM727276 + MNXM1104695  (cytosol_12)
   Genes: HLV32_RS04360

27696. MNXR188800_c12
   MNXM1 + MNXM738702 + MNXM1104695 → MNXM5 + MNXM4926  (cytosol_12)
   Genes: HLV32_RS11155

27697. MNXR188800_c12_r
   MNXM5 + MNXM4926 → MNXM1 + MNXM738702 + MNXM1104695  (cytosol_12)
   Genes: HLV32_RS11155

27698. MNXR190103_c12_r
   MNXM727276 + MNXM1104695 → MNXM1104266 + MNXM1092836  (cytosol_12)
   Genes: HLV32_RS04360

27699. MNXR190980_c12
   H2O + MNXM1092836 → MNXM1 + MNXM727276 + MNXM1043  (cytosol_12)

27700. MNXR190996_c12
   MNXM3 + MNXM727276 + MNXM1043 → MNXM1 + MNXM11 + MNXM728294 + MNXM1092836  (cytosol_12)
   Genes: HLV32_RS06740

27701. MNXR105362_c12
   MNXM1 + MNXM741173 + MNXM1105116 → H2O + MNXM13 + MNXM1104882  (cytosol_12)
   Genes: HLV32_RS06930

27702. MNXR108560_c12_r
   H2O + MNXM1104882 → MNXM741173 + MNXM4482  (cytosol_12)
   Genes: HLV32_RS06930

27703. MNXR108560_c12
   MNXM741173 + MNXM4482 → H2O + MNXM1104882  (cytosol_12)
   Genes: HLV32_RS06930

27704. MNXR100277_c12
   MNXM3 + MNXM741173 → MNXM40333 + MNXM1280  (cytosol_12)
   Genes: HLV32_RS02540

27705. MNXR96085_c12_r
   MNXM40333 + MNXM1177 → MNXM3 + MNXM1108206  (cytosol_12)
   Genes: HLV32_RS00020 or HLV32_RS04235

27706. MNXR96085_c12
   MNXM3 + MNXM1108206 → MNXM40333 + MNXM1177  (cytosol_12)
   Genes: HLV32_RS00020 or HLV32_RS04235

27707. MNXR96039_c12
   MNXM1 + MNXM738702 + MNXM1177 → MNXM5 + MNXM9 + MNXM361  (cytosol_12)
   Genes: HLV32_RS05185

27708. MNXR97074_c12_r
   MNXM741173 + MNXM361 → MNXM1 + MNXM840 + MNXM20  (cytosol_12)
   Genes: HLV32_RS08275

27709. MNXR105364_c12
   MNXM1 + MNXM738702 + MNXM1104173 → MNXM5 + MNXM1104283  (cytosol_12)
   Genes: HLV32_RS03950

27710. MNXR151276_c12
   MNXM1 + MNXM1104283 + MNXM734522 → MNXM727276 + MNXM737416  (cytosol_12)

27711. MNXR145929_c12
   MNXM727276 + MNXM730606 → MNXM1104266 + MNXM1277  (cytosol_12)
   Genes: HLV32_RS00965

27712. MNXR190498_c12
   MNXM1104266 + MNXM1103616 → MNXM727276 + MNXM1093448  (cytosol_12)
   Genes: HLV32_RS04360

27713. MNXR188806_c12
   MNXM1 + MNXM738702 + MNXM1093448 → MNXM5 + MNXM4930  (cytosol_12)
   Genes: HLV32_RS11155

27714. MNXR188806_c12_r
   MNXM5 + MNXM4930 → MNXM1 + MNXM738702 + MNXM1093448  (cytosol_12)
   Genes: HLV32_RS11155

27715. MNXR190498_c12_r
   MNXM727276 + MNXM1093448 → MNXM1104266 + MNXM1103616  (cytosol_12)
   Genes: HLV32_RS04360

27716. MNXR153672_c12
   MNXM1104266 + MNXM1104944 → MNXM1 + MNXM727276 + MNXM729920  (cytosol_12)
   Genes: HLV32_RS02685

27717. MNXR108581_c12
   MNXM1 + MNXM3 + MNXM1137660 → MNXM40333 + MNXM4296  (cytosol_12)
   Genes: HLV32_RS05545

27718. MNXR96117_c12_r
   MNXM40333 + MNXM735047 → MNXM3 + MNXM432  (cytosol_12)
   Genes: HLV32_RS04940

27719. MNXR152984_c12
   H2O + MNXM3 + MNXM90585 → MNXM1 + MNXM40333 + MNXM729216  (cytosol_12)

27720. MNXR148962_c12
   MNXM1 + MNXM738702 + MNXM1104631 → MNXM5 + MNXM1092836  (cytosol_12)
   Genes: HLV32_RS03950

27721. MNXR107662_c12
   MNXM5 + MNXM1686 → MNXM1 + MNXM738702 + MNXM518  (cytosol_12)
   Genes: HLV32_RS05100 or HLV32_RS11080

27722. MNXR109645_c12
   MNXM1 + MNXM1104266 + MNXM728199 → MNXM26 + MNXM1104673  (cytosol_12)
   Genes: HLV32_RS06770

27723. MNXR109645_c12_r
   MNXM26 + MNXM1104673 → MNXM1 + MNXM1104266 + MNXM728199  (cytosol_12)
   Genes: HLV32_RS06770

27724. MNXR134854_c12
   MNXM1104266 + MNXM10883 → MNXM1106093 + MNXM304  (cytosol_12)
   Genes: HLV32_RS11125 and HLV32_RS11130 and HLV32_RS11135

27725. MNXR190726_c12
   MNXM3 + MNXM304 → MNXM11 + MNXM1104306  (cytosol_12)
   Genes: HLV32_RS02840

27726. MNXR142232_c12
   MNXM1104306 + MNXM729239 → MNXM1 + MNXM728294 + MNXM96075  (cytosol_12)
   Genes: HLV32_RS02840

27727. MNXR139380_c12
   H2O + MNXM1 + MNXM1102146 → MNXM1100781 + MNXM2831  (cytosol_12)
   Genes: HLV32_RS11015

27728. MNXR139380_c12_r
   MNXM1100781 + MNXM2831 → H2O + MNXM1 + MNXM1102146  (cytosol_12)
   Genes: HLV32_RS11015

27729. MNXR134580_c12
   H2O + MNXM1 + MNXM1545 → MNXM729302 + MNXM13 + MNXM117  (cytosol_12)
   Genes: HLV32_RS01270

27730. MNXR96486_c12
   2 MNXM3 + MNXM729302 + MNXM60 → 2 MNXM1 + 2 MNXM40333 + MNXM9 + MNXM138  (cytosol_12)
   Genes: HLV32_RS08710 and HLV32_RS08705

27731. MNXR106966_c12_r
   MNXM40333 + MNXM138 → MNXM3 + MNXM742  (cytosol_12)
   Genes: HLV32_RS11615 or HLV32_RS12435

27732. MNXR103357_c12
   MNXM3 + MNXM548 → MNXM1 + MNXM40333 + MNXM366  (cytosol_12)
   Genes: HLV32_RS05060

27733. MNXR110325_c12
   MNXM1 + MNXM738702 + MNXM727079 → H2O + MNXM5 + MNXM734430  (cytosol_12)
   Genes: HLV32_RS11150

27734. MNXR95016_c12
   H2O + MNXM5 + MNXM479 → 2 MNXM1 + MNXM738702 + MNXM735208  (cytosol_12)
   Genes: HLV32_RS06770

27735. MNXR110326_c12
   MNXM1 + MNXM738702 + MNXM3639 → H2O + MNXM5 + MNXM114386  (cytosol_12)
   Genes: HLV32_RS11150

27736. MNXR191105_c12
   MNXM5 + MNXM1105856 → MNXM1 + MNXM738702 + MNXM1104491  (cytosol_12)
   Genes: HLV32_RS00215

27737. MNXR188641_c12
   H2O + MNXM1104491 → MNXM1 + MNXM734080  (cytosol_12)
   Genes: HLV32_RS07205

27738. MNXR110394_c12
   MNXM1 + MNXM738702 + MNXM2221 → H2O + MNXM5 + MNXM740627  (cytosol_12)
   Genes: HLV32_RS11150

27739. MNXR100699_c12
   MNXM5 + MNXM736064 → 2 MNXM1 + MNXM738702 + MNXM848  (cytosol_12)
   Genes: HLV32_RS06415

27740. MNXR139488_c12
   H2O + MNXM1 + MNXM2636 → MNXM729302 + MNXM1100781  (cytosol_12)
   Genes: HLV32_RS11015

27741. MNXR139488_c12_r
   MNXM729302 + MNXM1100781 → H2O + MNXM1 + MNXM2636  (cytosol_12)
   Genes: HLV32_RS11015

27742. MNXR149721_c12
   MNXM1 + MNXM738702 + MNXM1104717 → MNXM5 + MNXM1103616  (cytosol_12)
   Genes: HLV32_RS03950

27743. MNXR94839_c12
   H2O + MNXM5 + MNXM1401 → 2 MNXM1 + MNXM738702 + MNXM645  (cytosol_12)
   Genes: HLV32_RS06770

27744. MNXR97525_c12
   MNXM1 + MNXM738702 + MNXM606 → H2O + MNXM5 + MNXM132  (cytosol_12)
   Genes: HLV32_RS04470

27745. MNXR100796_c12_r
   MNXM132 → MNXM83  (cytosol_12)
   Genes: HLV32_RS06370

27746. MNXR160189_c12
   MNXM83 + MNXM731636 → MNXM11 + MNXM811  (cytosol_12)

27747. MNXR97408_c12
   MNXM552 + MNXM811 → MNXM11 + MNXM13 + MNXM558  (cytosol_12)
   Genes: HLV32_RS02835

27748. MNXR190670_c12
   MNXM1102072 + MNXM558 → MNXM1 + MNXM1102167 + MNXM223  (cytosol_12)
   Genes: HLV32_RS10985

27749. MNXR190872_c12_r
   MNXM1 + MNXM1102167 + MNXM3509 → MNXM1102072 + MNXM761  (cytosol_12)

27750. MNXR190872_c12
   MNXM1102072 + MNXM761 → MNXM1 + MNXM1102167 + MNXM3509  (cytosol_12)

27751. MNXR188155_c12_r
   MNXM1 + MNXM1102167 + MNXM300 → MNXM29 + MNXM1102072  (cytosol_12)
   Genes: HLV32_RS01855

27752. MNXR144570_c12
   2 MNXM1102072 + MNXM1020 + MNXM1107418 → 2 MNXM1103313 + 2 MNXM738804 + MNXM304  (cytosol_12)

27753. MNXR152703_c12
   H2O + MNXM1103313 → MNXM168 + MNXM736134  (cytosol_12)
   Genes: HLV32_RS10780

27754. MNXR152916_c12_r
   MNXM168 + MNXM731818 → H2O + MNXM1102167  (cytosol_12)
   Genes: HLV32_RS10780

27755. MNXR107476_c12_r
   MNXM1 + MNXM1102167 + MNXM726760 → MNXM1102072 + MNXM3507  (cytosol_12)
   Genes: HLV32_RS10985

27756. MNXR188219_c12
   MNXM1102072 + MNXM123 → MNXM1 + MNXM1102167 + MNXM738804  (cytosol_12)
   Genes: HLV32_RS00290

27757. MNXR108123_c12_r
   MNXM1 + MNXM1102167 + MNXM573 → MNXM1102072 + MNXM726800  (cytosol_12)
   Genes: HLV32_RS10985

27758. MNXR107476_c12
   MNXM1102072 + MNXM3507 → MNXM1 + MNXM1102167 + MNXM726760  (cytosol_12)
   Genes: HLV32_RS10985

27759. MNXR110361_c12_r
   MNXM1 + MNXM1102167 + MNXM858 → MNXM1102072 + MNXM4498  (cytosol_12)
   Genes: HLV32_RS10985

27760. MNXR108123_c12
   MNXM1102072 + MNXM726800 → MNXM1 + MNXM1102167 + MNXM573  (cytosol_12)
   Genes: HLV32_RS10985

27761. MNXR143579_c12_r
   MNXM1 + MNXM1102167 + MNXM880 → MNXM1102072 + MNXM739671  (cytosol_12)
   Genes: HLV32_RS10985

27762. MNXR146376_c12
   MNXM1102072 + MNXM738369 → MNXM1 + MNXM1102167 + MNXM731707  (cytosol_12)
   Genes: HLV32_RS11355

27763. MNXR110363_c12_r
   MNXM1 + MNXM1102167 + MNXM2283 → MNXM1102072 + MNXM3506  (cytosol_12)
   Genes: HLV32_RS10985

27764. MNXR110361_c12
   MNXM1102072 + MNXM4498 → MNXM1 + MNXM1102167 + MNXM858  (cytosol_12)
   Genes: HLV32_RS10985

27765. MNXR110364_c12_r
   MNXM1 + MNXM1102167 + MNXM2865 → MNXM1102072 + MNXM735225  (cytosol_12)
   Genes: HLV32_RS10985

27766. MNXR143579_c12
   MNXM1102072 + MNXM739671 → MNXM1 + MNXM1102167 + MNXM880  (cytosol_12)
   Genes: HLV32_RS10985

27767. MNXR108440_c12_r
   MNXM1102167 + MNXM92449 → MNXM1102072 + MNXM92324  (cytosol_12)
   Genes: HLV32_RS01960 or HLV32_RS06000 or HLV32_RS08260 or HLV32_RS11505

27768. MNXR110363_c12
   MNXM1102072 + MNXM3506 → MNXM1 + MNXM1102167 + MNXM2283  (cytosol_12)
   Genes: HLV32_RS10985

27769. MNXR145327_c12
   MNXM1 + MNXM731940 + MNXM727677 → MNXM13 + MNXM727386 + MNXM740696  (cytosol_12)
   Genes: HLV32_RS06740 or HLV32_RS11170 or HLV32_RS11150

27770. MNXR152672_c12_r
   MNXM1 + MNXM738702 + MNXM727386 → MNXM5 + MNXM728726  (cytosol_12)
   Genes: HLV32_RS06740

27771. MNXR148251_c12
   MNXM5 + MNXM169484 → MNXM1 + MNXM738702 + MNXM732894  (cytosol_12)
   Genes: HLV32_RS02545 or HLV32_RS08420

27772. MNXR149087_c12
   MNXM1 + MNXM738702 + MNXM728724 → MNXM5 + MNXM728548  (cytosol_12)
   Genes: HLV32_RS06740 or HLV32_RS02995

27773. MNXR94841_c12
   H2O + MNXM5 + MNXM1633 → 2 MNXM1 + MNXM738702 + MNXM3473  (cytosol_12)
   Genes: HLV32_RS06770

27774. MNXR149069_c12
   MNXM1 + MNXM738702 + MNXM728591 → MNXM5 + MNXM728540  (cytosol_12)
   Genes: HLV32_RS06740 or HLV32_RS02995

27775. MNXR105380_c12
   H2O + MNXM5 + MNXM4183 → 2 MNXM1 + MNXM738702 + MNXM3287  (cytosol_12)
   Genes: HLV32_RS06770

27776. MNXR148728_c12
   MNXM1 + MNXM738702 + MNXM728706 → MNXM5 + MNXM728734  (cytosol_12)
   Genes: HLV32_RS02995

27777. MNXR94929_c12
   H2O + MNXM5 + MNXM730543 → 2 MNXM1 + MNXM738702 + MNXM730643  (cytosol_12)
   Genes: HLV32_RS06770

27778. MNXR149094_c12
   MNXM1 + MNXM738702 + MNXM728711 → MNXM5 + MNXM728536  (cytosol_12)
   Genes: HLV32_RS06740 or HLV32_RS02995

27779. MNXR109317_c12
   H2O + MNXM5 + MNXM831 → 2 MNXM1 + MNXM738702 + MNXM2800  (cytosol_12)
   Genes: HLV32_RS06770 or HLV32_RS10645

27780. MNXR148949_c12
   MNXM1 + MNXM738702 + MNXM728708 → MNXM5 + MNXM726235  (cytosol_12)
   Genes: HLV32_RS06740 or HLV32_RS02995

27781. MNXR109407_c12
   MNXM5 + MNXM1994 → MNXM1 + MNXM738702 + MNXM831  (cytosol_12)
   Genes: HLV32_RS05100 or HLV32_RS11080

27782. MNXR149077_c12
   MNXM1 + MNXM738702 + MNXM733433 → MNXM5 + MNXM728618  (cytosol_12)
   Genes: HLV32_RS06740 or HLV32_RS02995

27783. MNXR109459_c12
   H2O + MNXM5 + MNXM4077 → 2 MNXM1 + MNXM738702 + MNXM3331  (cytosol_12)
   Genes: HLV32_RS06770

27784. MNXR149059_c12
   MNXM1 + MNXM738702 + MNXM728716 → MNXM5 + MNXM728621  (cytosol_12)
   Genes: HLV32_RS06740 or HLV32_RS02995

27785. MNXR109745_c12
   H2O + MNXM5 + MNXM6361 → 2 MNXM1 + MNXM738702 + MNXM6362  (cytosol_12)
   Genes: HLV32_RS06770

27786. MNXR100757_c12
   2 MNXM1 + 2 MNXM169 → MNXM1108018 + 2 MNXM178  (cytosol_12)
   Genes: HLV32_RS00965 and HLV32_RS00960 and HLV32_RS02535

27787. MNXR135025_c12
   2 MNXM1 + MNXM37 + MNXM20 + 2 MNXM169 → 2 MNXM741173 + 2 MNXM178  (cytosol_12)
   Genes: HLV32_RS08280

27788. MNXR145080_c12
   MNXM3 + MNXM741173 + MNXM90886 → MNXM11 + MNXM728294 + MNXM731032  (cytosol_12)
   Genes: HLV32_RS02565

27789. MNXR190279_c12
   H2O + MNXM728294 → MNXM729302 + MNXM1101868  (cytosol_12)
   Genes: HLV32_RS07195

27790. MNXR100252_c12
   MNXM3 + MNXM729302 + MNXM88512 → MNXM1 + MNXM40333 + MNXM9 + MNXM88510  (cytosol_12)
   Genes: HLV32_RS04120 or HLV32_RS04885

27791. MNXR96986_c12
   MNXM1 + MNXM124865 + MNXM737787 → H2O + MNXM738068  (cytosol_12)
   Genes: HLV32_RS10950

27792. MNXR188696_c12
   MNXM738068 + MNXM1103718 + MNXM735771 → MNXM1 + MNXM11 + MNXM1103302 + MNXM730898  (cytosol_12)
   Genes: HLV32_RS10450 or HLV32_RS10445

27793. MNXR99642_c12
   MNXM1 + MNXM5 + 2 MNXM169 → MNXM738702 + 2 MNXM178  (cytosol_12)
   Genes: HLV32_RS11750

27794. MNXR134428_c12
   MNXM738702 + MNXM4027 → MNXM5 + MNXM9 + MNXM1453  (cytosol_12)
   Genes: HLV32_RS02535

27795. MNXR109746_c12
   H2O + MNXM5 + MNXM4040 → 2 MNXM1 + MNXM738702 + MNXM4661  (cytosol_12)
   Genes: HLV32_RS06770

27796. MNXR147292_c12
   MNXM1 + MNXM738702 + MNXM162559 → MNXM5 + MNXM729096  (cytosol_12)
   Genes: HLV32_RS02995

27797. MNXR109861_c12
   MNXM5 + MNXM582 → MNXM1 + MNXM738702 + MNXM936  (cytosol_12)
   Genes: HLV32_RS07560 or HLV32_RS07465 or HLV32_RS07765

27798. MNXR147394_c12
   MNXM1 + MNXM282 + MNXM741393 → MNXM729066 + MNXM38125  (cytosol_12)
   Genes: HLV32_RS06930

27799. MNXR147394_c12_r
   MNXM729066 + MNXM38125 → MNXM1 + MNXM282 + MNXM741393  (cytosol_12)
   Genes: HLV32_RS06930

27800. MNXR147928_c12
   H2O + MNXM1 + MNXM726964 → MNXM23 + MNXM729302 + MNXM96537  (cytosol_12)
   Genes: HLV32_RS10945 or HLV32_RS11760

27801. MNXR95698_c12_r
   MNXM23 + MNXM741173 → MNXM1105732 + MNXM20  (cytosol_12)
   Genes: HLV32_RS00865

27802. MNXR147981_c12
   MNXM3 + MNXM1105732 + MNXM89576 → MNXM1 + MNXM11 + MNXM728294 + MNXM741305  (cytosol_12)
   Genes: HLV32_RS03055 and HLV32_RS03050 and HLV32_RS08640

27803. MNXR148215_c12
   H2O + MNXM1 + MNXM726955 → MNXM23 + MNXM729302 + MNXM161585  (cytosol_12)
   Genes: HLV32_RS10945 or HLV32_RS11760

27804. MNXR146938_c12_r
   MNXM23 + MNXM69 → MNXM894  (cytosol_12)
   Genes: HLV32_RS08005 or (HLV32_RS00110 and HLV32_RS00095)

27805. MNXR146938_c12
   MNXM894 → MNXM23 + MNXM69  (cytosol_12)
   Genes: HLV32_RS08005 or (HLV32_RS00110 and HLV32_RS00095)

27806. MNXR153318_c12_r
   MNXM23 + MNXM739945 → MNXM90136  (cytosol_12)

27807. MNXR153318_c12
   MNXM90136 → MNXM23 + MNXM739945  (cytosol_12)

27808. MNXR101037_c12_r
   MNXM1 + MNXM10 + MNXM23 → MNXM8 + MNXM731834  (cytosol_12)
   Genes: HLV32_RS12095

27809. MNXR151787_c12
   MNXM731834 + 2 MNXM731953 → 2 MNXM1 + MNXM23 + 2 MNXM731962  (cytosol_12)
   Genes: HLV32_RS02215

27810. MNXR148574_c12
   MNXM1 + MNXM741393 + MNXM735848 → MNXM729066 + MNXM2091  (cytosol_12)
   Genes: HLV32_RS06930

27811. MNXR148574_c12_r
   MNXM729066 + MNXM2091 → MNXM1 + MNXM741393 + MNXM735848  (cytosol_12)
   Genes: HLV32_RS06930

27812. MNXR135305_c12
   MNXM1 + MNXM1103447 + MNXM1024 → MNXM13 + MNXM738205  (cytosol_12)
   Genes: HLV32_RS00960 and HLV32_RS00955

27813. MNXR135216_c12_r
   MNXM727276 + MNXM738205 → MNXM1277 + MNXM1105985  (cytosol_12)
   Genes: HLV32_RS00965

27814. MNXR162397_c12
   MNXM9 + MNXM1105985 → MNXM727276 + MNXM1091713  (cytosol_12)
   Genes: HLV32_RS08815

27815. MNXR146487_c12
   MNXM3 + MNXM727276 + MNXM1212 → MNXM11 + MNXM728294 + MNXM726805  (cytosol_12)
   Genes: HLV32_RS06740

27816. MNXR145795_c12
   MNXM726805 → MNXM727276 + MNXM552  (cytosol_12)
   Genes: HLV32_RS06735

27817. MNXR153111_c12
   MNXM8 + MNXM727276 + MNXM1017 → MNXM1 + MNXM10 + MNXM1104300  (cytosol_12)
   Genes: HLV32_RS11080

27818. MNXR134936_c12
   MNXM1 + MNXM10 + MNXM8176 → MNXM8 + MNXM8175  (cytosol_12)
   Genes: HLV32_RS02995

27819. MNXR101882_c12
   MNXM8 + MNXM3 → MNXM1 + MNXM5 + MNXM40333  (cytosol_12)
   Genes: HLV32_RS00635

27820. MNXR149041_c12
   MNXM1 + MNXM741393 + MNXM2429 → MNXM729066 + MNXM737599  (cytosol_12)
   Genes: HLV32_RS06930

27821. MNXR149041_c12_r
   MNXM729066 + MNXM737599 → MNXM1 + MNXM741393 + MNXM2429  (cytosol_12)
   Genes: HLV32_RS06930

27822. MNXR149254_c12
   MNXM1 + MNXM733503 + MNXM2228 → MNXM162270 + MNXM737233  (cytosol_12)
   Genes: HLV32_RS00455 or HLV32_RS00755

27823. MNXR135711_c12
   MNXM1 + MNXM731940 + MNXM5086 → MNXM13 + MNXM740696 + MNXM6837  (cytosol_12)
   Genes: HLV32_RS11150

27824. MNXR151376_c12_r
   MNXM1104283 + MNXM740696 → MNXM727276 + MNXM728548  (cytosol_12)
   Genes: HLV32_RS11160

27825. MNXR147173_c12
   MNXM3 + MNXM727276 + MNXM458 → MNXM1 + MNXM11 + MNXM728294 + MNXM1104300  (cytosol_12)
   Genes: HLV32_RS06740

27826. MNXR153111_c12_r
   MNXM1 + MNXM10 + MNXM1104300 → MNXM8 + MNXM727276 + MNXM1017  (cytosol_12)
   Genes: HLV32_RS11080

27827. MNXR95755_c12
   H2O + MNXM8 + MNXM1017 → 2 MNXM1 + MNXM10 + MNXM458  (cytosol_12)
   Genes: HLV32_RS06770

27828. MNXR107148_c12_r
   MNXM1 + MNXM10 + MNXM963 → MNXM8 + MNXM341  (cytosol_12)
   Genes: HLV32_RS08025

27829. MNXR188483_c12
   MNXM8 + MNXM1103553 → MNXM1 + MNXM5 + MNXM1103285  (cytosol_12)
   Genes: HLV32_RS00635

27830. MNXR135724_c12
   MNXM1 + MNXM726235 + MNXM1103432 → MNXM90509 + MNXM740696  (cytosol_12)

27831. MNXR134954_c12_r
   MNXM1104352 + MNXM740696 → MNXM1 + MNXM727276 + MNXM7607  (cytosol_12)
   Genes: HLV32_RS11160 or HLV32_RS11400

27832. MNXR151279_c12
   MNXM1 + MNXM728548 + MNXM734522 → MNXM740696 + MNXM737416  (cytosol_12)

27833. MNXR153303_c12
   MNXM1103718 + MNXM737416 → MNXM1 + MNXM11 + MNXM736330  (cytosol_12)
   Genes: HLV32_RS04650

27834. MNXR135778_c12
   MNXM1 + MNXM738702 + MNXM5959 → MNXM5 + MNXM5679  (cytosol_12)
   Genes: HLV32_RS02995

27835. MNXR135777_c12_r
   MNXM8 + MNXM5679 → MNXM1 + MNXM10 + MNXM5959  (cytosol_12)
   Genes: HLV32_RS02995

27836. MNXR152733_c12_r
   MNXM1 + MNXM10 + MNXM731281 → MNXM8 + MNXM1018  (cytosol_12)

27837. MNXR100066_c12
   MNXM8 + MNXM1277 → MNXM1 + MNXM10 + MNXM1024  (cytosol_12)
   Genes: HLV32_RS00970

27838. MNXR190509_c12_r
   MNXM1 + MNXM10 + MNXM1104266 → MNXM8 + MNXM727276 + MNXM75  (cytosol_12)
   Genes: HLV32_RS11080

27839. MNXR188587_c12
   MNXM8 + MNXM732866 + MNXM727276 → MNXM10 + MNXM13 + MNXM1104531  (cytosol_12)
   Genes: HLV32_RS00970 and HLV32_RS00965 or HLV32_RS00960

27840. MNXR152921_c12_r
   MNXM1 + MNXM10 + MNXM20 → MNXM8 + MNXM733232  (cytosol_12)
   Genes: HLV32_RS06115

27841. MNXR102439_c12
   MNXM8 + MNXM622 + MNXM759 → 2 H2O + MNXM1 + MNXM10 + MNXM9 + MNXM13 + MNXM454  (cytosol_12)

27842. MNXR95708_c12_r
   MNXM1 + MNXM10 + MNXM736417 → MNXM8 + MNXM729800  (cytosol_12)
   Genes: HLV32_RS01465

27843. MNXR152137_c12_r
   MNXM1137670 + MNXM729800 → H2O + MNXM730507  (cytosol_12)
   Genes: HLV32_RS00525 or HLV32_RS01995 or HLV32_RS04315 or HLV32_RS06300 or HLV32_RS06910 or HLV32_RS07935 or HLV32_RS08205 or HLV32_RS10980 or HLV32_RS11335 or HLV32_RS11835

27844. MNXR152137_c12
   H2O + MNXM730507 → MNXM1137670 + MNXM729800  (cytosol_12)
   Genes: HLV32_RS00525 or HLV32_RS01995 or HLV32_RS04315 or HLV32_RS06300 or HLV32_RS06910 or HLV32_RS07935 or HLV32_RS08205 or HLV32_RS10980 or HLV32_RS11335 or HLV32_RS11835

27845. MNXR192036_c12_r
   MNXM1 + MNXM738702 + MNXM1137670 → MNXM5 + MNXM736685  (cytosol_12)
   Genes: HLV32_RS02545 or HLV32_RS10415

27846. MNXR145410_c12
   MNXM5 + MNXM732881 → MNXM1 + MNXM738702 + MNXM310  (cytosol_12)
   Genes: HLV32_RS02545 or HLV32_RS07465 or HLV32_RS07765 or HLV32_RS07610 or HLV32_RS08420 or HLV32_RS10415

27847. MNXR135780_c12
   MNXM1 + MNXM738702 + MNXM5960 → MNXM5 + MNXM1469  (cytosol_12)
   Genes: HLV32_RS02995

27848. MNXR135826_c12
   2 MNXM1 + MNXM66 + MNXM1469 → MNXM740696 + MNXM91053  (cytosol_12)
   Genes: HLV32_RS11165 and HLV32_RS04795

27849. MNXR152859_c12_r
   MNXM1103458 + MNXM740696 → MNXM727276 + MNXM2214  (cytosol_12)
   Genes: HLV32_RS06435

27850. MNXR152859_c12
   MNXM727276 + MNXM2214 → MNXM1103458 + MNXM740696  (cytosol_12)
   Genes: HLV32_RS06435

27851. MNXR190736_c12
   H2O + MNXM1103458 → MNXM9 + MNXM728294  (cytosol_12)
   Genes: HLV32_RS07435

27852. MNXR190613_c12_r
   MNXM728294 + MNXM737340 → MNXM1103622  (cytosol_12)
   Genes: HLV32_RS00935

27853. MNXR190613_c12
   MNXM1103622 → MNXM728294 + MNXM737340  (cytosol_12)
   Genes: HLV32_RS00935

27854. MNXR146403_c12_r
   2 MNXM1 + MNXM9 + MNXM728294 + MNXM1339 → H2O + MNXM3 + MNXM741486  (cytosol_12)
   Genes: HLV32_RS10135

27855. MNXR96243_c12
   H2O + MNXM3 + MNXM726888 → MNXM1 + MNXM40333 + MNXM1105858 + MNXM1137670  (cytosol_12)
   Genes: HLV32_RS11710

27856. MNXR192434_c12
   MNXM5 + MNXM1105858 → MNXM1 + MNXM738702 + MNXM1104491  (cytosol_12)
   Genes: HLV32_RS00215

27857. MNXR191105_c12_r
   MNXM1 + MNXM738702 + MNXM1104491 → MNXM5 + MNXM1105856  (cytosol_12)
   Genes: HLV32_RS00215

27858. MNXR191976_c12
   MNXM1105856 → MNXM1107898  (cytosol_12)
   Genes: HLV32_RS09025

27859. MNXR191290_c12_r
   MNXM1 + MNXM10 + MNXM1107898 → MNXM8 + MNXM90126  (cytosol_12)
   Genes: HLV32_RS07415

27860. MNXR102495_c12
   MNXM8 + MNXM1407 → MNXM1 + MNXM10 + MNXM1514  (cytosol_12)

27861. MNXR152943_c12_r
   MNXM1 + MNXM10 + MNXM310 → MNXM8 + MNXM732880  (cytosol_12)

27862. MNXR101018_c12
   H2O + MNXM8 + MNXM732880 → 2 MNXM1 + MNXM10 + MNXM731835  (cytosol_12)
   Genes: HLV32_RS06770

27863. MNXR96327_c12_r
   MNXM1 + MNXM10 + MNXM664 → MNXM8 + MNXM2757  (cytosol_12)
   Genes: HLV32_RS10430

27864. MNXR102527_c12
   MNXM8 + MNXM727604 → MNXM1 + MNXM10 + MNXM541  (cytosol_12)
   Genes: HLV32_RS01475 or HLV32_RS03740 or HLV32_RS05215 or HLV32_RS05835

27865. MNXR155846_c12_r
   MNXM1 + MNXM10 + MNXM736417 + MNXM300 → H2O + MNXM8 + MNXM464  (cytosol_12)

27866. MNXR146204_c12
   MNXM8 + MNXM736788 → MNXM1 + MNXM10 + MNXM736874  (cytosol_12)
   Genes: HLV32_RS01565

27867. MNXR97842_c12_r
   2 MNXM1 + MNXM10 + MNXM1407 → H2O + MNXM8 + MNXM258  (cytosol_12)

27868. MNXR146784_c12_r
   MNXM258 + MNXM77 → MNXM507505  (cytosol_12)
   Genes: HLV32_RS09525 or HLV32_RS10435

27869. MNXR146784_c12
   MNXM507505 → MNXM258 + MNXM77  (cytosol_12)
   Genes: HLV32_RS09525 or HLV32_RS10435

27870. MNXR146501_c12_r
   MNXM258 + MNXM1107898 → MNXM739945 + MNXM733314  (cytosol_12)
   Genes: HLV32_RS01930 or HLV32_RS03685 or HLV32_RS06875

27871. MNXR152015_c12
   MNXM733314 + MNXM739946 → MNXM1104056 + MNXM186  (cytosol_12)
   Genes: HLV32_RS02925

27872. MNXR152015_c12_r
   MNXM1104056 + MNXM186 → MNXM733314 + MNXM739946  (cytosol_12)
   Genes: HLV32_RS02925

27873. MNXR112107_c12
   MNXM733314 + MNXM739946 → MNXM258 + MNXM1107898  (cytosol_12)

27874. MNXR191977_c12_r
   MNXM1107898 → MNXM1105857  (cytosol_12)
   Genes: HLV32_RS06585

27875. MNXR145650_c12
   H2O + MNXM1105857 → MNXM9 + MNXM1105842  (cytosol_12)
   Genes: HLV32_RS04780 or HLV32_RS09445

27876. MNXR159542_c12
   MNXM1105842 → MNXM1137670  (cytosol_12)

27877. MNXR148097_c12_r
   MNXM1137670 + MNXM736965 → MNXM1107192 + MNXM1106720  (cytosol_12)
   Genes: HLV32_RS04360

27878. MNXR148097_c12
   MNXM1107192 + MNXM1106720 → MNXM1137670 + MNXM736965  (cytosol_12)
   Genes: HLV32_RS04360

27879. MNXR96248_c12_r
   MNXM1137670 + MNXM729800 → H2O + MNXM10816  (cytosol_12)
   Genes: HLV32_RS00525 or HLV32_RS01995 or HLV32_RS04315 or HLV32_RS06300 or HLV32_RS06910 or HLV32_RS07935 or HLV32_RS08205 or HLV32_RS10980 or HLV32_RS11335 or HLV32_RS11835

27880. MNXR96248_c12
   H2O + MNXM10816 → MNXM1137670 + MNXM729800  (cytosol_12)
   Genes: HLV32_RS00525 or HLV32_RS01995 or HLV32_RS04315 or HLV32_RS06300 or HLV32_RS06910 or HLV32_RS07935 or HLV32_RS08205 or HLV32_RS10980 or HLV32_RS11335 or HLV32_RS11835

27881. MNXR173330_c12_r
   MNXM1105026 + MNXM736965 → MNXM1107192 + MNXM1106720  (cytosol_12)
   Genes: HLV32_RS04360

27882. MNXR173330_c12
   MNXM1107192 + MNXM1106720 → MNXM1105026 + MNXM736965  (cytosol_12)
   Genes: HLV32_RS04360

27883. MNXR107081_c12
   MNXM3 + MNXM1105026 → MNXM1 + MNXM40333 + MNXM1105856  (cytosol_12)
   Genes: HLV32_RS04545

27884. MNXR191107_c12_r
   MNXM1105856 → MNXM1105858  (cytosol_12)
   Genes: HLV32_RS09025

27885. MNXR192018_c12_r
   MNXM1105858 → MNXM1106065  (cytosol_12)
   Genes: HLV32_RS03090 or HLV32_RS09255 or HLV32_RS11865

27886. MNXR192017_c12
   MNXM1106065 → MNXM1105855  (cytosol_12)
   Genes: HLV32_RS10750

27887. MNXR145972_c12
   MNXM1105855 → MNXM1107898  (cytosol_12)
   Genes: HLV32_RS09025

27888. MNXR191975_c12_r
   MNXM1107898 → MNXM1105858  (cytosol_12)
   Genes: HLV32_RS09025

27889. MNXR145962_c12_r
   MNXM1105858 → MNXM1106068  (cytosol_12)
   Genes: HLV32_RS06295

27890. MNXR145962_c12
   MNXM1106068 → MNXM1105858  (cytosol_12)
   Genes: HLV32_RS06295

27891. MNXR136808_c12
   MNXM1106068 → MNXM1105856  (cytosol_12)
   Genes: HLV32_RS06295

27892. MNXR136808_c12_r
   MNXM1105856 → MNXM1106068  (cytosol_12)
   Genes: HLV32_RS06295

27893. MNXR145051_c12
   MNXM3 + MNXM1106068 → MNXM11 + MNXM1105977  (cytosol_12)
   Genes: HLV32_RS05600

27894. MNXR152166_c12
   MNXM1101474 + MNXM1106068 → MNXM11 + MNXM1104702  (cytosol_12)
   Genes: HLV32_RS11060 and HLV32_RS07665

27895. MNXR145972_c12_r
   MNXM1107898 → MNXM1105855  (cytosol_12)
   Genes: HLV32_RS09025

27896. MNXR192435_c12
   MNXM5 + MNXM1105855 → MNXM1 + MNXM738702 + MNXM1104491  (cytosol_12)
   Genes: HLV32_RS00215

27897. MNXR192435_c12_r
   MNXM1 + MNXM738702 + MNXM1104491 → MNXM5 + MNXM1105855  (cytosol_12)
   Genes: HLV32_RS00215

27898. MNXR192017_c12_r
   MNXM1105855 → MNXM1106065  (cytosol_12)
   Genes: HLV32_RS10750

27899. MNXR192018_c12
   MNXM1106065 → MNXM1105858  (cytosol_12)
   Genes: HLV32_RS03090 or HLV32_RS09255 or HLV32_RS11865

27900. MNXR145639_c12_r
   MNXM1093344 + MNXM1106065 → MNXM9 + MNXM1104130  (cytosol_12)

27901. MNXR145626_c12
   H2O + MNXM1104130 → MNXM1137670 + MNXM1093344  (cytosol_12)
   Genes: HLV32_RS12120

27902. MNXR184979_c12
   MNXM9 + MNXM1106000 → MNXM1137670 + MNXM1106066  (cytosol_12)
   Genes: HLV32_RS02650 or HLV32_RS06580

27903. MNXR102549_c12_r
   MNXM1106066 → MNXM1105856  (cytosol_12)
   Genes: HLV32_RS02645 or HLV32_RS09445

27904. MNXR187724_c12
   MNXM9 + MNXM1106000 → H2O + MNXM1104316  (cytosol_12)
   Genes: HLV32_RS05500

27905. MNXR191970_c12
   H2O + MNXM1104316 → MNXM1105858 + MNXM1137670  (cytosol_12)
   Genes: HLV32_RS01975

27906. MNXR162398_c12
   MNXM9 + MNXM1104535 → MNXM727276 + MNXM1093259  (cytosol_12)
   Genes: HLV32_RS08815

27907. MNXR101668_c12
   H2O + MNXM8 + MNXM727276 + MNXM305 → MNXM1 + MNXM10 + MNXM60 + MNXM1106156  (cytosol_12)
   Genes: HLV32_RS06770

27908. MNXR157516_c12_r
   2 MNXM1 + MNXM10 + MNXM1107694 → H2O + MNXM8 + MNXM736226  (cytosol_12)

27909. MNXR189856_c12
   MNXM8 + MNXM736685 → MNXM1 + MNXM10 + MNXM1105810  (cytosol_12)
   Genes: HLV32_RS09625 or HLV32_RS12065

27910. MNXR157528_c12_r
   MNXM1 + MNXM10 + MNXM1093008 → MNXM8 + MNXM1093007  (cytosol_12)
   Genes: HLV32_RS00970 and HLV32_RS06480

27911. MNXR191291_c12
   MNXM8 + MNXM1104463 → MNXM1 + MNXM10 + MNXM1107898  (cytosol_12)

27912. MNXR189219_c12_r
   2 MNXM1 + MNXM10 + MNXM1107695 → H2O + MNXM8 + MNXM1105765  (cytosol_12)

27913. MNXR100097_c12
   MNXM8 + 2 MNXM490899 → MNXM1 + MNXM10 + MNXM729383  (cytosol_12)
   Genes: HLV32_RS02805

27914. MNXR145064_c12_r
   MNXM1 + MNXM10 + MNXM731056 → MNXM8 + MNXM731248  (cytosol_12)

27915. MNXR145065_c12
   MNXM8 + MNXM731248 → MNXM1 + MNXM10 + MNXM1107945  (cytosol_12)
   Genes: HLV32_RS09625

27916. MNXR100668_c12_r
   MNXM1 + MNXM10 + MNXM726805 → MNXM8 + MNXM734596  (cytosol_12)
   Genes: HLV32_RS03670

27917. MNXR146061_c12_r
   MNXM734596 → H2O + MNXM737234  (cytosol_12)

27918. MNXR146061_c12
   H2O + MNXM737234 → MNXM734596  (cytosol_12)

27919. MNXR96367_c12_r
   MNXM1105762 + MNXM737234 → MNXM1105936 + MNXM733506  (cytosol_12)

27920. MNXR106430_c12
   H2O + MNXM8 + MNXM310 → 2 MNXM1 + MNXM10 + MNXM23  (cytosol_12)
   Genes: HLV32_RS06770

27921. MNXR101040_c12_r
   MNXM1 + MNXM10 + MNXM23 → MNXM8 + MNXM731835  (cytosol_12)
   Genes: HLV32_RS07120 or HLV32_RS09270 or HLV32_RS10625

27922. MNXR101281_c12
   MNXM731835 → MNXM731834  (cytosol_12)

27923. MNXR101281_c12_r
   MNXM731834 → MNXM731835  (cytosol_12)

27924. MNXR151783_c12
   MNXM731835 + 2 MNXM731953 → 2 MNXM1 + MNXM23 + 2 MNXM731962  (cytosol_12)
   Genes: HLV32_RS02380

27925. MNXR135782_c12
   MNXM1 + MNXM738702 + MNXM728711 → MNXM5 + MNXM728537  (cytosol_12)
   Genes: HLV32_RS02995

27926. MNXR152666_c12
   MNXM5 + MNXM733097 → MNXM1 + MNXM738702 + MNXM728603  (cytosol_12)
   Genes: HLV32_RS06740

27927. MNXR135784_c12
   MNXM1 + MNXM738702 + MNXM5961 → MNXM5 + MNXM162372  (cytosol_12)
   Genes: HLV32_RS02995

27928. MNXR135727_c12
   MNXM162372 + MNXM91047 → MNXM90510 + MNXM740696  (cytosol_12)

27929. MNXR153309_c12
   MNXM1103718 + MNXM90510 → MNXM1 + MNXM11 + MNXM736318  (cytosol_12)
   Genes: HLV32_RS04650

27930. MNXR135788_c12
   MNXM1 + MNXM738702 + MNXM5958 → MNXM5 + MNXM728703  (cytosol_12)
   Genes: HLV32_RS02995

27931. MNXR152676_c12
   MNXM5 + MNXM733050 → MNXM1 + MNXM738702 + MNXM728607  (cytosol_12)
   Genes: HLV32_RS06740

27932. MNXR145330_c12
   MNXM1 + MNXM1104266 + MNXM731940 → MNXM727276 + MNXM13 + MNXM727386  (cytosol_12)
   Genes: HLV32_RS11170

27933. MNXR190690_c12
   MNXM727276 + MNXM1872 → H2O + MNXM1104266 + MNXM480  (cytosol_12)
   Genes: HLV32_RS00830

27934. MNXR145335_c12
   MNXM1104266 + MNXM729261 → MNXM727276 + MNXM1105946  (cytosol_12)
   Genes: HLV32_RS04360

27935. MNXR145335_c12_r
   MNXM727276 + MNXM1105946 → MNXM1104266 + MNXM729261  (cytosol_12)
   Genes: HLV32_RS04360

27936. MNXR152741_c12
   MNXM1104266 + MNXM738259 → MNXM1106093 + MNXM96075  (cytosol_12)
   Genes: HLV32_RS11125 and HLV32_RS11130 and HLV32_RS11135

27937. MNXR153113_c12
   MNXM3 + MNXM60 + MNXM96075 → MNXM1 + MNXM40333 + MNXM9 + MNXM738259  (cytosol_12)
   Genes: HLV32_RS01005 or HLV32_RS11135

27938. MNXR136209_c12
   MNXM1 + MNXM1104352 + MNXM734212 → MNXM727276 + MNXM737491  (cytosol_12)

27939. MNXR134477_c12
   MNXM727276 + MNXM1104147 → MNXM1106156 + MNXM726654  (cytosol_12)
   Genes: HLV32_RS04360

27940. MNXR109642_c12
   MNXM727276 + MNXM735308 → MNXM1 + MNXM1104266 + MNXM1104318  (cytosol_12)
   Genes: HLV32_RS04360

27941. MNXR111474_c12
   MNXM1104266 + MNXM738499 → MNXM727276 + MNXM731117  (cytosol_12)
   Genes: HLV32_RS04360

27942. MNXR134815_c12
   MNXM3 + MNXM727276 + MNXM3990 → MNXM11 + MNXM728294 + MNXM5743  (cytosol_12)
   Genes: HLV32_RS06740

27943. MNXR136212_c12
   MNXM5743 + MNXM9623 → MNXM1 + MNXM727276 + MNXM6583  (cytosol_12)

27944. MNXR191939_c12
   MNXM1 + MNXM738702 + MNXM1108176 → MNXM5 + MNXM1233  (cytosol_12)
   Genes: HLV32_RS02545 or HLV32_RS10415

27945. MNXR192072_c12_r
   MNXM8 + MNXM1233 → MNXM1 + MNXM10 + MNXM1108175  (cytosol_12)
   Genes: HLV32_RS02545 or HLV32_RS10415

27946. MNXR101439_c12_r
   MNXM1 + MNXM10 + MNXM46 → MNXM8 + MNXM1107192  (cytosol_12)
   Genes: HLV32_RS06115 or HLV32_RS07120 or HLV32_RS07990 or HLV32_RS09270

27947. MNXR173331_c12
   MNXM1107192 + MNXM1106720 → MNXM1105027 + MNXM736965  (cytosol_12)
   Genes: HLV32_RS04360

27948. MNXR191954_c12
   MNXM3 + MNXM1105027 → MNXM1 + MNXM40333 + MNXM1105855  (cytosol_12)
   Genes: HLV32_RS11710

27949. MNXR111785_c12
   H2O + MNXM1 + MNXM6115 → MNXM729302 + MNXM6908  (cytosol_12)

27950. MNXR111786_c12
   MNXM9 + MNXM6908 → MNXM1993 + MNXM5554  (cytosol_12)
   Genes: HLV32_RS05150

27951. MNXR95070_c12
   MNXM1 + MNXM738702 + MNXM1993 → MNXM5 + MNXM6119  (cytosol_12)
   Genes: HLV32_RS08285 and HLV32_RS10235

27952. MNXR152672_c12
   MNXM5 + MNXM728726 → MNXM1 + MNXM738702 + MNXM727386  (cytosol_12)
   Genes: HLV32_RS06740

27953. MNXR148456_c12
   H2O + MNXM1 + MNXM734337 → MNXM741173 + MNXM726749  (cytosol_12)
   Genes: HLV32_RS06930

27954. MNXR95852_c12
   MNXM741173 + MNXM1456 → MNXM20 + MNXM1482  (cytosol_12)

27955. MNXR100642_c12
   H2O + MNXM1482 → MNXM9 + MNXM1281  (cytosol_12)
   Genes: HLV32_RS07450

27956. MNXR162399_c12
   MNXM9 + MNXM1104531 → MNXM727276 + MNXM1093219  (cytosol_12)
   Genes: HLV32_RS08815

27957. MNXR134816_c12
   MNXM3 + MNXM727276 + MNXM4586 → MNXM11 + MNXM728294 + MNXM5745  (cytosol_12)
   Genes: HLV32_RS06740

27958. MNXR136214_c12
   MNXM5745 + MNXM9604 → MNXM1 + MNXM727276 + MNXM6574  (cytosol_12)

27959. MNXR188902_c12
   2 MNXM1 + 2 MNXM738702 + MNXM617 → 2 MNXM5 + MNXM1103936  (cytosol_12)
   Genes: HLV32_RS05770

27960. MNXR144502_c12
   MNXM3 + MNXM741173 + MNXM1103936 → MNXM1 + MNXM40333 + MNXM9 + MNXM1103840  (cytosol_12)
   Genes: HLV32_RS04200

27961. MNXR137622_c12
   12 MNXM1 + 8 MNXM738702 + 4 MNXM731940 + MNXM8756 → 4 H2O + 8 MNXM5 + 4 MNXM13 + 4 MNXM740696 + MNXM8748  (cytosol_12)
   Genes: HLV32_RS11150

27962. MNXR152659_c12
   MNXM5 + MNXM733306 → MNXM1 + MNXM738702 + MNXM728599  (cytosol_12)
   Genes: HLV32_RS06740

27963. MNXR137623_c12
   12 MNXM1 + 8 MNXM738702 + 4 MNXM731940 + MNXM7450 → 4 H2O + 8 MNXM5 + 4 MNXM13 + 4 MNXM740696 + MNXM8750  (cytosol_12)
   Genes: HLV32_RS11150

27964. MNXR152680_c12
   MNXM5 + MNXM725897 → MNXM1 + MNXM738702 + MNXM728611  (cytosol_12)
   Genes: HLV32_RS06740

27965. MNXR137624_c12
   15 MNXM1 + 10 MNXM738702 + 5 MNXM731940 + MNXM8603 → 5 H2O + 10 MNXM5 + 5 MNXM13 + 5 MNXM740696 + MNXM8998  (cytosol_12)
   Genes: HLV32_RS11150

27966. MNXR152663_c12
   MNXM5 + MNXM728567 → MNXM1 + MNXM738702 + MNXM728615  (cytosol_12)
   Genes: HLV32_RS06740

27967. MNXR137626_c12
   15 MNXM1 + 10 MNXM738702 + 5 MNXM731940 + MNXM8756 → 5 H2O + 10 MNXM5 + 5 MNXM13 + 5 MNXM740696 + MNXM8752  (cytosol_12)
   Genes: HLV32_RS11150

27968. MNXR147413_c12
   MNXM5 + MNXM731619 → MNXM1 + MNXM738702 + MNXM1105946  (cytosol_12)
   Genes: HLV32_RS11155

27969. MNXR147413_c12_r
   MNXM1 + MNXM738702 + MNXM1105946 → MNXM5 + MNXM731619  (cytosol_12)
   Genes: HLV32_RS11155

27970. MNXR147860_c12
   MNXM5 + MNXM740827 → MNXM1 + MNXM738702 + MNXM733553  (cytosol_12)
   Genes: HLV32_RS02545 or HLV32_RS10415

27971. MNXR137628_c12
   18 MNXM1 + 12 MNXM738702 + 6 MNXM731940 + MNXM8603 → 6 H2O + 12 MNXM5 + 6 MNXM13 + 6 MNXM740696 + MNXM8708  (cytosol_12)
   Genes: HLV32_RS11150

27972. MNXR95746_c12
   H2O + MNXM5 + MNXM518 → 2 MNXM1 + MNXM738702 + MNXM383  (cytosol_12)
   Genes: HLV32_RS06770

27973. MNXR137708_c12
   MNXM1 + cpd90019 → MNXM13 + MNXM11919  (cytosol_12)

27974. MNXR137709_c12
   MNXM11919 → MNXM101100  (cytosol_12)
   Genes: HLV32_RS06370

27975. MNXR137710_c12
   MNXM101100 → MNXM9 + MNXM3288  (cytosol_12)

27976. MNXR137710_c12_r
   MNXM9 + MNXM3288 → MNXM101100  (cytosol_12)

27977. MNXR137709_c12_r
   MNXM101100 → MNXM11919  (cytosol_12)
   Genes: HLV32_RS06370

27978. MNXR113468_c12
   MNXM1 + MNXM3 + MNXM11919 → MNXM40333 + MNXM83  (cytosol_12)

27979. MNXR190718_c12_r
   MNXM40333 + MNXM1103553 → MNXM3 + MNXM1103285  (cytosol_12)
   Genes: HLV32_RS02680

27980. MNXR96349_c12
   MNXM3 + MNXM458 → MNXM40333 + MNXM2105  (cytosol_12)

27981. MNXR145910_c12_r
   MNXM727276 + MNXM2105 → MNXM9 + MNXM1104300  (cytosol_12)
   Genes: HLV32_RS08815

27982. MNXR147171_c12_r
   MNXM1 + MNXM738702 + MNXM1104300 → MNXM5 + MNXM727276 + MNXM1017  (cytosol_12)
   Genes: HLV32_RS11080

27983. MNXR111838_c12
   H2O + MNXM5 + MNXM2968 → 2 MNXM1 + MNXM738702 + MNXM5656  (cytosol_12)
   Genes: HLV32_RS06770

27984. MNXR173151_c12
   MNXM1 + MNXM738702 + MNXM112 → MNXM5 + MNXM1233  (cytosol_12)
   Genes: HLV32_RS02545 or HLV32_RS10415

27985. MNXR173151_c12_r
   MNXM5 + MNXM1233 → MNXM1 + MNXM738702 + MNXM112  (cytosol_12)
   Genes: HLV32_RS02545 or HLV32_RS10415

27986. MNXR153745_c12
   MNXM112 → MNXM1108175  (cytosol_12)
   Genes: HLV32_RS05645 or HLV32_RS06840

27987. MNXR157513_c12
   MNXM1108175 → MNXM1092490  (cytosol_12)

27988. MNXR157512_c12
   MNXM3 + MNXM1092490 → MNXM1 + MNXM40333 + MNXM1106067  (cytosol_12)
   Genes: HLV32_RS04560

27989. MNXR191940_c12
   MNXM1 + MNXM738702 + MNXM1108175 → MNXM5 + MNXM1233  (cytosol_12)
   Genes: HLV32_RS02545 or HLV32_RS10415

27990. MNXR191940_c12_r
   MNXM5 + MNXM1233 → MNXM1 + MNXM738702 + MNXM1108175  (cytosol_12)
   Genes: HLV32_RS02545 or HLV32_RS10415

27991. MNXR192436_c12
   MNXM3 + MNXM1108175 → MNXM1 + MNXM40333 + MNXM1106067  (cytosol_12)
   Genes: HLV32_RS04560

27992. MNXR116529_c12
   MNXM1 + MNXM1104266 + MNXM733230 → MNXM26 + MNXM3159  (cytosol_12)
   Genes: HLV32_RS06770

27993. MNXR108502_c12_r
   MNXM26 + MNXM725881 → MNXM1 + MNXM1104266 + MNXM733969  (cytosol_12)
   Genes: HLV32_RS06770

27994. MNXR111478_c12
   MNXM1104266 + MNXM738494 → MNXM727276 + MNXM731112  (cytosol_12)
   Genes: HLV32_RS04360

27995. MNXR134817_c12
   MNXM3 + MNXM727276 + MNXM3272 → MNXM11 + MNXM728294 + MNXM5744  (cytosol_12)
   Genes: HLV32_RS06740

27996. MNXR136213_c12
   MNXM5744 + MNXM9622 → MNXM1 + MNXM727276 + MNXM6582  (cytosol_12)

27997. MNXR173359_c12
   MNXM1 + MNXM1104266 + MNXM733231 → MNXM26 + MNXM3159  (cytosol_12)
   Genes: HLV32_RS06770

27998. MNXR108580_c12_r
   MNXM26 + MNXM3159 → MNXM1 + MNXM1104266 + MNXM1101251  (cytosol_12)
   Genes: HLV32_RS06770

27999. MNXR111482_c12
   MNXM1104266 + MNXM731086 → MNXM727276 + MNXM731107  (cytosol_12)
   Genes: HLV32_RS04360

28000. MNXR134818_c12
   MNXM3 + MNXM727276 + MNXM3273 → MNXM11 + MNXM728294 + MNXM5746  (cytosol_12)
   Genes: HLV32_RS06740

28001. MNXR136215_c12
   MNXM5746 + MNXM9621 → MNXM1 + MNXM727276 + MNXM6581  (cytosol_12)

28002. MNXR123164_c12
   MNXM1 + MNXM738783 → MNXM13 + MNXM1106156  (cytosol_12)
   Genes: HLV32_RS00110 and HLV32_RS00095 or HLV32_RS01005 or HLV32_RS11150

28003. MNXR112800_c12
   2 MNXM1 + 2 MNXM738702 + MNXM19347 → 2 H2O + 2 MNXM5 + MNXM1093360  (cytosol_12)
   Genes: HLV32_RS05445

28004. MNXR191122_c12
   MNXM5 + MNXM162 → MNXM738702 + MNXM13 + MNXM20  (cytosol_12)
   Genes: HLV32_RS09760

28005. MNXR146599_c12
   MNXM20 + MNXM741553 → MNXM741173 + MNXM315  (cytosol_12)
   Genes: HLV32_RS00160 or HLV32_RS09845

28006. MNXR151407_c12
   MNXM741664 + MNXM315 → MNXM730221 + MNXM741553  (cytosol_12)
   Genes: HLV32_RS00160

28007. MNXR189610_c12_r
   MNXM728337 + MNXM730221 → MNXM1103447 + MNXM741664  (cytosol_12)
   Genes: HLV32_RS00160

28008. MNXR189610_c12
   MNXM1103447 + MNXM741664 → MNXM728337 + MNXM730221  (cytosol_12)
   Genes: HLV32_RS00160

28009. MNXR145295_c12
   MNXM3 + MNXM728337 + MNXM90879 → MNXM1 + MNXM11 + MNXM728294 + MNXM741226  (cytosol_12)
   Genes: HLV32_RS00220 or HLV32_RS04205

28010. MNXR145493_c12
   MNXM1 + MNXM731940 → MNXM13 + MNXM727677  (cytosol_12)
   Genes: HLV32_RS11150

28011. MNXR152849_c12_r
   MNXM727276 + MNXM727677 → MNXM1104266 + MNXM740696  (cytosol_12)
   Genes: HLV32_RS06740 or HLV32_RS11170

28012. MNXR111520_c12
   MNXM1104266 + MNXM1104405 → MNXM727276 + MNXM91783  (cytosol_12)
   Genes: HLV32_RS04360

28013. MNXR134819_c12
   MNXM3 + MNXM727276 + MNXM4587 → MNXM11 + MNXM728294 + MNXM5742  (cytosol_12)
   Genes: HLV32_RS06740